Cyanoamino acid metabolism in Bacillus cereus NC7401
Subsystem of Path2Models BMID000000140263, a genome-scale metabolic model of Bacillus cereus NC7401. It holds 4 reactions and 17 genes.
The model assigns no subsystems; reactions are grouped by the KEGG pathway of their KEGG reaction, so a group may be only a fragment of its pathway. Arrows are two-way because the pipeline did not curate directions.

reaction | equation | compartment | EC | gene rule | PMID
5,10-Methylenetetrahydrofolate:glycine hydroxymethyltransferase | (6R)-5,10-methylenetetrahydrofolate + H2O + glycine <=> L-serine + (6S)-5,6,7,8-tetrahydrofolate | intracellular | 2.1.2.1 | BCN_5246 or BCN_4140 or MetaCyc_GJ71_5381_MONOMER | -
Formamide amidohydrolase | formamide + H2O <=> NH4(+) + formate | intracellular | 3.5.1.49 | BCN_3838 or MetaCyc_GJ71_2575_MONOMER | -
L-aspartate:ammonia ligase (AMP-forming) | H(+) + diphosphate(3-) + AMP + L-asparagine zwitterion <=> NH4(+) + ATP + L-aspartate(1-) | intracellular | 6.3.1.1, 6.3.5.4 | BCN_1739 or BCN_1129 or BCN_1474 or BCN_1695 or BCN_2178 or BCN_2963 or MetaCyc_GJ71_1236_MONOMER or MetaCyc_GJ71_1803_MONOMER or MetaCyc_GJ71_1847_MONOMER or MetaCyc_GJ71_2286_MONOMER | -
L-Asparagine amidohydrolase | NH4(+) + L-aspartate(1-) <=> L-asparagine zwitterion + H2O | intracellular | 3.5.1.1, 3.5.1.38, 3.5.5.4 | BCN_1474 or BCN_2963 or BCN_1129 or BCN_1695 or BCN_1739 or BCN_2178 or MetaCyc_GJ71_1582_MONOMER or MetaCyc_GJ71_3070_MONOMER | -